AGORA2 Escherichia coli O26 H11 str CVM9942: Tetrahydrobiopterin metabolism
Organism: Escherichia coli O26 H11 str CVM9942
3 reactions and 2 genes.

- 6,7-dihydrobiopterin + proton + Nicotinamide adenine dinucleotide - reduced → Nicotinamide adenine dinucleotide + 5,6,7,8-tetrahydrobiopterin in the cytosol. 6, 7-Dihydropteridine Reductase (EC 1.5.1.34), encoded by BC14_RS30280.
- GTP + Water → 7,8-dihydroneopterin 3-triphosphate(4-) + Formate + proton in the cytosol. GTP Cyclohydrolase I (EC 3.5.4.16), encoded by 1165949.3.3276_1.peg.
- 6,7-dihydrobiopterin + proton + Nicotinamide adenine dinucleotide phosphate - reduced → Nicotinamide adenine dinucleotide phosphate + 5,6,7,8-tetrahydrobiopterin in the cytosol. NADPH:6, 7-Dihydropteridine Oxidoreductase Ec:1.5.1.34, encoded by BC14_RS30280.

Genes: BC14_RS30280, 1165949.3.3276_1.peg